D-galactosamine and N-acetyl-D-galactosamine degradation in an organism or community that the file does not name
Subsystem of output_pathwaytools_ec042 (PaulineGHG/aucomana), a genome-scale metabolic model of an organism or community that the file does not name. It holds 4 reactions and 7 genes.

1. N-acetylglucosamine-6-phosphate deacetylase (3.5.1.80-RXN)
   H2O + N-acetyl-D-galactosamine 6-phosphate → D-galactosamine 6-phosphate + acetate  (cytosol)
   Genes: (EC042_3428) or (EC042_0705)

2. putative tagatose-6-phosphate ketose/aldose isomerase (RXN-13548)
   D-galactosamine 6-phosphate + H2O → D-tagatofuranose 6-phosphate + ammonium  (cytosol)
   Genes: EC042_3430

3. putative tagatose 6-phosphate kinase (TAGAKIN-RXN)
   D-tagatofuranose 6-phosphate + ATP → H+ + D-tagatofuranose 1,6-bisphosphate + ADP  (cytosol)
   Genes: (EC042_3423) or (EC042_2327)

4. tagatose-1,6-bisphosphate aldolase (TAGAALDOL-RXN)
   D-tagatofuranose 1,6-bisphosphate → glycerone phosphate + D-glyceraldehyde 3-phosphate  (cytosol)
   Genes: (EC042_3431) or (EC042_2328)

Genes: EC042_3428, EC042_0705, EC042_3430, EC042_3431, EC042_2328, EC042_3423, EC042_2327